Biosynthesis of siderophore group nonribosomal peptides in Haemophilus influenzae (strain 86-028NP)
Subsystem of Path2Models BMID000000140815, a genome-scale metabolic model of Haemophilus influenzae (strain 86-028NP). It holds 1 reaction and 2 genes.
The model assigns no subsystems; reactions are grouped by the KEGG pathway of their KEGG reaction, so a group may be only a fragment of its pathway. Arrows are two-way because the pipeline did not curate directions.

1. chorismate hydroxymutase, EC 5.4.4.2, 5.4.99.6
   chorismate(2-) <=> isochorismate(2-)  (intracellular)
   Genes: NTHI0393 or MetaCyc_GJ89_372_MONOMER